A KEGG organism pathway
Organism: Corynebacterium glutamicum K051 (Prokaryotes > Bacteria > Actinomycetota > Corynebacterium)
Projected from a reference pathway through KEGG orthologs, so not all of it need apply to this organism.

[Reaction sequence 1]
Step 1: Pyruvate => (S)-2-Acetolactate. (S)-2-Acetolactate + CO2 <=> 2 Pyruvate (R00226, EC 2.2.1.6). Catalysed by acetolactate synthase I/II/III large subunit: IlvB (WA5_1222); acetolactate synthase I/III small subunit: IlvN (WA5_1223).
Step 2: (S)-2-Acetolactate <=> 3-Hydroxy-3-methyl-2-oxobutanoic acid (R05071, EC 1.1.1.86). Catalysed by ketol-acid reductoisomerase: IlvC (WA5_1224).
Step 3: 3-Hydroxy-3-methyl-2-oxobutanoic acid <=> (R)-2,3-Dihydroxy-3-methylbutanoate. (R)-2,3-Dihydroxy-3-methylbutanoate + NADP+ <=> 3-Hydroxy-3-methyl-2-oxobutanoic acid + NADPH + H+ (R04440, EC 1.1.1.86). Catalysed by ketol-acid reductoisomerase: IlvC.
* Alternative to steps 2-3: (S)-2-Acetolactate => (R)-2,3-Dihydroxy-3-methylbutanoate. (R)-2,3-Dihydroxy-3-methylbutanoate + NADP+ <=> (S)-2-Acetolactate + NADPH + H+ (R04439, EC 1.1.1.86). Catalysed by ketol-acid reductoisomerase: IlvC.
Step 4: (R)-2,3-Dihydroxy-3-methylbutanoate => 3-Methyl-2-oxobutanoic acid. (R)-2,3-Dihydroxy-3-methylbutanoate <=> 3-Methyl-2-oxobutanoic acid + H2O (R04441, EC 4.2.1.9). Catalysed by dihydroxy-acid dehydratase: IlvD (WA5_1219).
Step 5: 3-Methyl-2-oxobutanoic acid => L-Valine. L-Valine + 2-Oxoglutarate <=> 3-Methyl-2-oxobutanoic acid + L-Glutamate (R01214, EC 2.6.1.42). Catalysed by branched-chain amino acid aminotransferase: IlvE (WA5_2123).
Step 6: New starting compound: 2-Oxobutanoate => (S)-2-Aceto-2-hydroxybutanoate. Pyruvate + 2-Oxobutanoate <=> (S)-2-Aceto-2-hydroxybutanoate + CO2 (R08648, EC 2.2.1.6). Catalysed by acetolactate synthase I/II/III large subunit: IlvB; acetolactate synthase I/III small subunit: IlvN.
Step 7: (S)-2-Aceto-2-hydroxybutanoate <=> (R)-3-Hydroxy-3-methyl-2-oxopentanoate (R05069, EC 1.1.1.86). Catalysed by ketol-acid reductoisomerase: IlvC.
Step 8: (R)-3-Hydroxy-3-methyl-2-oxopentanoate <=> (R)-2,3-Dihydroxy-3-methylpentanoate. (R)-2,3-Dihydroxy-3-methylpentanoate + NADP+ <=> (R)-3-Hydroxy-3-methyl-2-oxopentanoate + NADPH + H+ (R05068, EC 1.1.1.86). Catalysed by ketol-acid reductoisomerase: IlvC.
Step 9: (R)-2,3-Dihydroxy-3-methylpentanoate => (S)-3-Methyl-2-oxopentanoic acid. (R)-2,3-Dihydroxy-3-methylpentanoate <=> (S)-3-Methyl-2-oxopentanoic acid + H2O (R05070, EC 4.2.1.9). Catalysed by dihydroxy-acid dehydratase: IlvD.
Step 10: (S)-3-Methyl-2-oxopentanoic acid => L-Isoleucine. L-Isoleucine + 2-Oxoglutarate <=> (S)-3-Methyl-2-oxopentanoic acid + L-Glutamate (R02199, EC 2.6.1.42). Catalysed by branched-chain amino acid aminotransferase: IlvE.

[Reaction sequence 2]
Step 1: 3-Methyl-2-oxobutanoic acid + Acetyl-CoA => alpha-Isopropylmalate. alpha-Isopropylmalate + CoA <=> Acetyl-CoA + 3-Methyl-2-oxobutanoic acid + H2O (R01213, EC 2.3.3.13). Catalysed by 2-isopropylmalate synthase: LeuA (WA5_0245).
Step 2: alpha-Isopropylmalate <=> (2R,3S)-3-Isopropylmalate. alpha-Isopropylmalate <=> 2-Isopropylmaleate + H2O (R03968, EC 4.2.1.33). Catalysed by 3-isopropylmalate/(R)-2-methylmalate dehydratase large subunit: LeuC (WA5_1262); 3-isopropylmalate/(R)-2-methylmalate dehydratase small subunit: LeuD (WA5_1263). Then: (2R,3S)-3-Isopropylmalate <=> 2-Isopropylmaleate + H2O (R04001, EC 4.2.1.33). Catalysed by 3-isopropylmalate/(R)-2-methylmalate dehydratase large subunit: LeuC; 3-isopropylmalate/(R)-2-methylmalate dehydratase small subunit: LeuD.
Step 3: (2R,3S)-3-Isopropylmalate => 4-Methyl-2-oxopentanoate. (2R,3S)-3-Isopropylmalate + NAD+ <=> (2S)-2-Isopropyl-3-oxosuccinate + NADH + H+ (R04426, EC 1.1.1.85). Catalysed by 3-isopropylmalate dehydrogenase: LeuB (WA5_1237). Then: 4-Methyl-2-oxopentanoate + CO2 <=> (2S)-2-Isopropyl-3-oxosuccinate (R01652). Non-enzymatic.

[Reaction sequence 3 (genes listed for only part of it)]
Step 1: Pyruvate => (R)-2-Methylmalate. Reaction R07399. No gene is listed for this step.
Step 2: (R)-2-Methylmalate => 2-Methylmaleate. (R)-2-Methylmalate <=> 2-Methylmaleate + H2O (R03896, EC 4.2.1.35). Catalysed by 3-isopropylmalate/(R)-2-methylmalate dehydratase large subunit: LeuC; 3-isopropylmalate/(R)-2-methylmalate dehydratase small subunit: LeuD.
Step 3: 2-Methylmaleate => D-erythro-3-Methylmalate. 2-Methylmaleate + H2O <=> D-erythro-3-Methylmalate (R03898, EC 4.2.1.35). Catalysed by 3-isopropylmalate/(R)-2-methylmalate dehydratase large subunit: LeuC; 3-isopropylmalate/(R)-2-methylmalate dehydratase small subunit: LeuD.
Step 4: D-erythro-3-Methylmalate => 2-Oxobutanoate. 2-Oxobutanoate + CO2 + NADH + H+ <=> D-erythro-3-Methylmalate + NAD+ (R00994, EC 1.1.1.85). Catalysed by 3-isopropylmalate dehydrogenase: LeuB.

[Further reactions]
* L-Threonine => 2-Oxobutanoate. L-Threonine <=> 2-Oxobutanoate + Ammonia (R00996, EC 4.3.1.19). Catalysed by threonine dehydratase: TdcB (WA5_0939), IlvA (WA5_2046).
* 3-Methyl-2-oxobutanoic acid <=> L-Valine. L-Valine + Pyruvate <=> 3-Methyl-2-oxobutanoic acid + L-Alanine (R01215, EC 2.6.1.66). Catalysed by alanine-synthesizing transaminase: WA5_2747.
* L-Leucine <=> 4-Methyl-2-oxopentanoate. L-Leucine + 2-Oxoglutarate <=> 4-Methyl-2-oxopentanoate + L-Glutamate (R01090, EC 2.6.1.42). Catalysed by branched-chain amino acid aminotransferase: IlvE.

Name of this pathway: Valine, leucine and isoleucine biosynthesis - Corynebacterium glutamicum K051
KEGG pathway cgu00290
Class: Metabolism > Amino acid metabolism

[Modules complete in this genome]
* Valine/isoleucine biosynthesis, pyruvate => valine / 2-oxobutanoate => isoleucine (M00019)
* Isoleucine biosynthesis, threonine => 2-oxobutanoate => isoleucine (M00570)
* Leucine biosynthesis, 2-oxoisovalerate => 2-oxoisocaproate (M00432)
